Pathway: Fatty acid degradation - Caballeronia sp. NK8
KEGG pathway cabk00071
Organism: Caballeronia sp. NK8 (Prokaryotes > Bacteria > Betaproteobacteria > Caballeronia)
Derived from the reference map by orthology, which does not show that the pathway is active here.
Class: Metabolism > Lipid metabolism

[beta-Oxidation (module M00087, complete in this genome)]
(1) Palmitoyl-CoA => trans-Hexadec-2-enoyl-CoA. Palmitoyl-CoA + FAD <=> trans-Hexadec-2-enoyl-CoA + FADH2 (R01279, EC 1.3.8.7, 1.3.99.-). Catalysed by acyl-CoA dehydrogenase: NK8_17500, NK8_33330, NK8_52180, NK8_55810, NK8_68300, NK8_68460, NK8_69080, NK8_83750, NK8_84670; acyl-CoA dehydrogenase: NK8_16690.
(2) trans-Hexadec-2-enoyl-CoA <=> (S)-3-Hydroxyhexadecanoyl-CoA. (S)-3-Hydroxyhexadecanoyl-CoA <=> trans-Hexadec-2-enoyl-CoA + H2O (R04738, EC 4.2.1.17). Catalysed by enoyl-CoA hydratase: NK8_24320, NK8_70020, NK8_73310.
(3) (S)-3-Hydroxyhexadecanoyl-CoA <=> 3-Oxopalmitoyl-CoA. (S)-3-Hydroxyhexadecanoyl-CoA + NAD+ <=> 3-Oxopalmitoyl-CoA + NADH + H+ (R04737, EC 1.1.1.35). Catalysed by 3-hydroxyacyl-CoA dehydrogenase: NK8_02980, NK8_14130, NK8_64200, NK8_78220.
(4) 3-Oxopalmitoyl-CoA <=> Tetradecanoyl-CoA + Acetyl-CoA. Tetradecanoyl-CoA + Acetyl-CoA <=> CoA + 3-Oxopalmitoyl-CoA (R03991, EC 2.3.1.16). Catalysed by acetyl-CoA acyltransferase: NK8_02990, NK8_14150.
(5) Tetradecanoyl-CoA => trans-Tetradec-2-enoyl-CoA. Tetradecanoyl-CoA + FAD <=> trans-Tetradec-2-enoyl-CoA + FADH2 (R03990, EC 1.3.8.7, 1.3.99.-). Catalysed by acyl-CoA dehydrogenase: NK8_17500, NK8_33330, NK8_52180, NK8_55810, NK8_68300, NK8_68460, NK8_69080, NK8_83750, NK8_84670; acyl-CoA dehydrogenase: NK8_16690.
(6) trans-Tetradec-2-enoyl-CoA <=> (S)-3-Hydroxytetradecanoyl-CoA. (S)-3-Hydroxytetradecanoyl-CoA <=> trans-Tetradec-2-enoyl-CoA + H2O (R04740, EC 4.2.1.17). Catalysed by enoyl-CoA hydratase: NK8_24320, NK8_70020, NK8_73310.
(7) (S)-3-Hydroxytetradecanoyl-CoA <=> 3-Oxotetradecanoyl-CoA. (S)-3-Hydroxytetradecanoyl-CoA + NAD+ <=> 3-Oxotetradecanoyl-CoA + NADH (R04739, EC 1.1.1.35). Catalysed by 3-hydroxyacyl-CoA dehydrogenase: NK8_02980, NK8_14130, NK8_64200, NK8_78220.
(8) 3-Oxotetradecanoyl-CoA <=> Lauroyl-CoA + Acetyl-CoA. Lauroyl-CoA + Acetyl-CoA <=> CoA + 3-Oxotetradecanoyl-CoA (R03858, EC 2.3.1.16). Catalysed by acetyl-CoA acyltransferase: NK8_02990, NK8_14150.
(9) Lauroyl-CoA => 2-trans-Dodecenoyl-CoA. Lauroyl-CoA + FAD <=> 2-trans-Dodecenoyl-CoA + FADH2 (R03857, EC 1.3.8.7, 1.3.99.-). Catalysed by acyl-CoA dehydrogenase: NK8_17500, NK8_33330, NK8_52180, NK8_55810, NK8_68300, NK8_68460, NK8_69080, NK8_83750, NK8_84670; acyl-CoA dehydrogenase: NK8_16690.
(10) 2-trans-Dodecenoyl-CoA <=> (S)-3-Hydroxydodecanoyl-CoA. (S)-3-Hydroxydodecanoyl-CoA <=> 2-trans-Dodecenoyl-CoA + H2O (R04170, EC 4.2.1.17). Catalysed by enoyl-CoA hydratase: NK8_24320, NK8_70020, NK8_73310.
(11) (S)-3-Hydroxydodecanoyl-CoA <=> 3-Oxododecanoyl-CoA. (S)-3-Hydroxydodecanoyl-CoA + NAD+ <=> 3-Oxododecanoyl-CoA + NADH + H+ (R04741, EC 1.1.1.35). Catalysed by 3-hydroxyacyl-CoA dehydrogenase: NK8_02980, NK8_14130, NK8_64200, NK8_78220.
(12) 3-Oxododecanoyl-CoA <=> Decanoyl-CoA + Acetyl-CoA. Decanoyl-CoA + Acetyl-CoA <=> CoA + 3-Oxododecanoyl-CoA (R04742, EC 2.3.1.16). Catalysed by acetyl-CoA acyltransferase: NK8_02990, NK8_14150.
(13) Decanoyl-CoA => trans-Dec-2-enoyl-CoA. Decanoyl-CoA + FAD <=> trans-Dec-2-enoyl-CoA + FADH2 (R04754, EC 1.3.8.7, 1.3.99.-). Catalysed by acyl-CoA dehydrogenase: NK8_17500, NK8_33330, NK8_52180, NK8_55810, NK8_68300, NK8_68460, NK8_69080, NK8_83750, NK8_84670; acyl-CoA dehydrogenase: NK8_16690.
(14) trans-Dec-2-enoyl-CoA <=> (S)-Hydroxydecanoyl-CoA. (S)-Hydroxydecanoyl-CoA <=> trans-Dec-2-enoyl-CoA + H2O (R04744, EC 4.2.1.17). Catalysed by enoyl-CoA hydratase: NK8_24320, NK8_70020, NK8_73310.
(15) (S)-Hydroxydecanoyl-CoA <=> 3-Oxodecanoyl-CoA. (S)-Hydroxydecanoyl-CoA + NAD+ <=> 3-Oxodecanoyl-CoA + NADH + H+ (R04743, EC 1.1.1.35). Catalysed by 3-hydroxyacyl-CoA dehydrogenase: NK8_02980, NK8_14130, NK8_64200, NK8_78220.
(16) 3-Oxodecanoyl-CoA <=> Octanoyl-CoA + Acetyl-CoA. Octanoyl-CoA + Acetyl-CoA <=> CoA + 3-Oxodecanoyl-CoA (R03778, EC 2.3.1.16). Catalysed by acetyl-CoA acyltransferase: NK8_02990, NK8_14150.
(17) Octanoyl-CoA => trans-Oct-2-enoyl-CoA. Octanoyl-CoA + FAD <=> trans-Oct-2-enoyl-CoA + FADH2 (R03777, EC 1.3.8.7, 1.3.99.-). Catalysed by acyl-CoA dehydrogenase: NK8_17500, NK8_33330, NK8_52180, NK8_55810, NK8_68300, NK8_68460, NK8_69080, NK8_83750, NK8_84670; acyl-CoA dehydrogenase: NK8_16690.
(18) trans-Oct-2-enoyl-CoA <=> (S)-3-Hydroxyoctanoyl-CoA. (S)-3-Hydroxyoctanoyl-CoA <=> trans-Oct-2-enoyl-CoA + H2O (R04746, EC 4.2.1.17). Catalysed by enoyl-CoA hydratase: NK8_24320, NK8_70020, NK8_73310.
(19) (S)-3-Hydroxyoctanoyl-CoA <=> 3-Oxooctanoyl-CoA. (S)-3-Hydroxyoctanoyl-CoA + NAD+ <=> 3-Oxooctanoyl-CoA + NADH + H+ (R04745, EC 1.1.1.35). Catalysed by 3-hydroxyacyl-CoA dehydrogenase: NK8_02980, NK8_14130, NK8_64200, NK8_78220.
(20) 3-Oxooctanoyl-CoA <=> Hexanoyl-CoA + Acetyl-CoA. Hexanoyl-CoA + Acetyl-CoA <=> CoA + 3-Oxooctanoyl-CoA (R04747, EC 2.3.1.16). Catalysed by acetyl-CoA acyltransferase: NK8_02990, NK8_14150.
(21) Hexanoyl-CoA => trans-Hex-2-enoyl-CoA. Hexanoyl-CoA + FAD <=> trans-Hex-2-enoyl-CoA + FADH2 (R04751, EC 1.3.8.7, 1.3.99.-). Catalysed by acyl-CoA dehydrogenase: NK8_17500, NK8_33330, NK8_52180, NK8_55810, NK8_68300, NK8_68460, NK8_69080, NK8_83750, NK8_84670; acyl-CoA dehydrogenase: NK8_16690.
(22) trans-Hex-2-enoyl-CoA <=> (S)-Hydroxyhexanoyl-CoA. (S)-Hydroxyhexanoyl-CoA <=> trans-Hex-2-enoyl-CoA + H2O (R04749, EC 4.2.1.17). Catalysed by enoyl-CoA hydratase: NK8_24320, NK8_70020, NK8_73310.
(23) (S)-Hydroxyhexanoyl-CoA <=> 3-Oxohexanoyl-CoA. (S)-Hydroxyhexanoyl-CoA + NAD+ <=> 3-Oxohexanoyl-CoA + NADH + H+ (R04748, EC 1.1.1.35). Catalysed by 3-hydroxyacyl-CoA dehydrogenase: NK8_02980, NK8_14130, NK8_64200, NK8_78220.
(24) 3-Oxohexanoyl-CoA <=> Butanoyl-CoA + Acetyl-CoA. Acetyl-CoA + Butanoyl-CoA <=> CoA + 3-Oxohexanoyl-CoA (R01177, EC 2.3.1.16, 2.3.1.9). Catalysed by acetyl-CoA C-acetyltransferase: NK8_00910, NK8_15770, NK8_15870, NK8_16720, NK8_30000, NK8_44550, NK8_64020, NK8_65630, NK8_69010, NK8_84570, NK8_14150; acetyl-CoA acyltransferase: NK8_02990, NK8_14150.
(25) Butanoyl-CoA => Crotonoyl-CoA. Butanoyl-CoA + FAD <=> FADH2 + Crotonoyl-CoA (R01175, EC 1.3.8.7, 1.3.99.-). Catalysed by acyl-CoA dehydrogenase: NK8_17500, NK8_33330, NK8_52180, NK8_55810, NK8_68300, NK8_68460, NK8_69080, NK8_83750, NK8_84670; acyl-CoA dehydrogenase: NK8_16690.
(26) Crotonoyl-CoA <=> (S)-3-Hydroxybutanoyl-CoA. (S)-3-Hydroxybutanoyl-CoA <=> Crotonoyl-CoA + H2O (R03026, EC 4.2.1.17). Catalysed by enoyl-CoA hydratase: NK8_24320, NK8_70020, NK8_73310.
(27) (S)-3-Hydroxybutanoyl-CoA <=> Acetoacetyl-CoA. (S)-3-Hydroxybutanoyl-CoA + NAD+ <=> Acetoacetyl-CoA + NADH + H+ (R01975, EC 1.1.1.35). Catalysed by 3-hydroxyacyl-CoA dehydrogenase: NK8_02980, NK8_14130, NK8_64200, NK8_78220.
(28) Acetoacetyl-CoA <=> Acetyl-CoA. 2 Acetyl-CoA <=> CoA + Acetoacetyl-CoA (R00238, EC 2.3.1.16, 2.3.1.9). Catalysed by acetyl-CoA C-acetyltransferase: NK8_00910, NK8_15770, NK8_15870, NK8_16720, NK8_30000, NK8_44550, NK8_64020, NK8_65630, NK8_69010, NK8_84570, NK8_14150; acetyl-CoA acyltransferase: NK8_02990, NK8_14150.

[Further reactions]
Hexadecanoic acid <=> Palmitoyl-CoA. ATP + Hexadecanoic acid + CoA <=> AMP + Palmitoyl-CoA + Diphosphate (R01280, EC 6.2.1.3). Catalysed by long-chain-fatty-acid---CoA ligase: NK8_16730, NK8_24240.
Glutaryl-CoA => Crotonoyl-CoA. Glutaryl-CoA + FAD <=> FADH2 + Crotonoyl-CoA + CO2 (R02487, EC 1.3.8.6). Catalysed by glutaryl-CoA dehydrogenase: NK8_22780.
Primary alcohol <=> Aldehyde. Primary alcohol + NAD+ <=> Aldehyde + NADH + H+ (R00623, EC 1.1.1.1). Catalysed by S-(hydroxymethyl)glutathione dehydrogenase / alcohol dehydrogenase: NK8_05640; alcohol dehydrogenase, propanol-preferring: NK8_35180, adhP (NK8_67350), NK8_71770, adhP (NK8_82540).
Aldehyde <=> Fatty acid. Aldehyde + NAD+ + H2O <=> Fatty acid + NADH + H+ (R00631, EC 1.2.1.3). Catalysed by aldehyde dehydrogenase (NAD+): NK8_21150, NK8_31330, NK8_35910, NK8_45320, NK8_52250, NK8_58720, NK8_63810, NK8_63920, NK8_75620, NK8_77930, NK8_78460, NK8_78630, NK8_79670.
Oxidized rubredoxin => Reduced rubredoxin. 2 Reduced rubredoxin + NAD+ + H+ <=> 2 Oxidized rubredoxin + NADH (R02000, EC 1.18.1.1, 1.18.1.3). Catalysed by 3-phenylpropionate/trans-cinnamate dioxygenase ferredoxin reductase component: NK8_44100, NK8_44170, NK8_54880, NK8_58560, NK8_76970, NK8_82080; rubredoxin---NAD+ reductase: NK8_77980.

[Modules complete in this genome]
beta-Oxidation, acyl-CoA synthesis (M00086)
beta-Oxidation (M00087)
